# Cardiolipin Biosynthesis CL(i-16:0/i-17:0/i-17:0/24:0) (PW550215)

Organism: Mus musculus
Category: Metabolic
Propagated by homology from PW478383

## Summary
Cardiolipin (CL) is an important component of the inner mitochondrial membrane where it constitutes about 20% of the total lipid composition. It is essential for the optimal function of numerous enzymes that are involved in mitochondrial energy metabolism (Wikipedia). Cardiolipin biosynthesis occurs mainly in the mitochondria, but there also exists an alternative synthesis route for CDP-diacylglycerol that takes place in the endoplasmic reticulum. This second route may supplement this pathway. All membrane-localized enzymes are coloured dark green in the image. First, dihydroxyacetone phosphate (or glycerone phosphate) from glycolysis is used by the cytosolic enzyme glycerol-3-phosphate dehydrogenase [NAD(+)] to synthesize sn-glycerol 3-phosphate. Second, the mitochondrial outer membrane enzyme glycerol-3-phosphate acyltransferase esterifies an acyl-group to the sn-1 position of sn-glycerol 3-phosphate to form 1-acyl-sn-glycerol 3-phosphate (lysophosphatidic acid or LPA). Third, the enzyme 1-acyl-sn-glycerol-3-phosphate acyltransferase converts LPA into phosphatidic acid (PA or 1,2-diacyl-sn-glycerol 3-phosphate) by esterifying an acyl-group to the sn-2 position of the glycerol backbone. PA is then transferred to the inner mitochondrial membrane to continue cardiolipin synthesis. Fourth, magnesium-dependent phosphatidate cytidylyltransferase catalyzes the conversion of PA into CDP-diacylglycerol. Fifth, CDP-diacylglycerol--glycerol-3-phosphate 3-phosphatidyltransferase synthesizes phosphatidylglycerophosphate (PGP). Sixth, phosphatidylglycerophosphatase and protein-tyrosine phosphatase dephosphorylates PGP to form phosphatidylglycerol (PG). Last, cardiolipin synthase catalyzes the synthesis of cardiolipin by transferring a phosphatidyl group from a second CDP-diacylglycerol to PG. It requires a divalent metal cation cofactor.

## Proteins
Glycerol-3-phosphate dehydrogenase [NAD(+)], cytoplasmic (Gpd1, P13707); Glycerol-3-phosphate dehydrogenase [NAD(+)], cytoplasmic (Gpd1, Q5DTS5); 1-Acyl-sn-glycerol-3-phosphate acyltransferase epsilon (Agpat5, Q9D1E8); 1-acyl-sn-glycerol-3-phosphate acyltransferase epsilon (Agpat5, Q8CGN6); Phosphatidate cytidylyltransferase 2 (Cds2, Q99L43); Phosphatidate cytidylyltransferase 2 (Cds2, Q6NSU1); CDP-diacylglycerol--glycerol-3-phosphate 3-phosphatidyltransferase, mitochondrial (Pgs1, Q8BHF7); CDP-diacylglycerol--glycerol-3-phosphate 3-phosphatidyltransferase, mitochondrial (Pgs1, Q8R4R7); Phosphatidylglycerophosphatase and protein-tyrosine phosphatase 1 (Ptpmt1, Q66GT5); Phosphatidylglycerophosphatase and protein-tyrosine phosphatase 1 (Ptpmt1, Q9D622); Glycerol-3-phosphate acyltransferase; Cardiolipin synthase

## Genes in the diagram
Gpam, Crls1

## Metabolites
CDP-DG(i-16:0/i-17:0); Coenzyme A; Cytidine monophosphate; Cytidine triphosphate; Dihydroxyacetone phosphate; Glycerol 3-phosphate; Hydrogen Ion; Isoheptadecanoyl-CoA; Isohexadecanoyl-CoA; NAD; NADH; PG(16:0/16:0); Phosphate; Pyrophosphate; Water

## Reactions among these elements
1. Dihydroxyacetone phosphate + NADH => Glycerol 3-phosphate + NAD; catalyst: Glycerol-3-phosphate dehydrogenase [NAD(+)], cytoplasmic (Gpd1)